2,4,6-trichlorophenol degradation in an organism or community that the file does not name
Subsystem of ecoli_k12_genome (kshitijtandon/fisabio-gapseq-workshop), a genome-scale metabolic model of an organism or community that the file does not name. It holds 3 reactions and 8 genes.

1. 3-oxoadipate:NAD+ oxidoreductase (rxn02141_c0), EC 1.3.1.32
   H+ + NADH + Maleylacetate -> NAD + 3-Oxoadipate  (cytosol)
   Genes: NP_414846.1 or NP_415816.1 or NP_415903.4 or NP_415933.1 or NP_415961.1 or NP_416042.2 or NP_417147.1 or NP_418045.4

2. 3-oxoadipate:NADP+ oxidoreductase (rxn02142_c0), EC 1.3.1.32
   H+ + NADPH + Maleylacetate -> NADP + 3-Oxoadipate  (cytosol)
   Genes: NP_414846.1 or NP_415816.1 or NP_415903.4 or NP_415933.1 or NP_415961.1 or NP_416042.2 or NP_417147.1 or NP_418045.4

3. maleylacetate reductase (rxn16086_c0), EC 1.3.1.32
   H+ + NADH + 5-Methylmaleylacetate -> NAD + 2-Methyl-3-oxoadipate  (cytosol)
   Genes: NP_414846.1 or NP_415816.1 or NP_415903.4 or NP_415933.1 or NP_415961.1 or NP_416042.2 or NP_417147.1 or NP_418045.4

Genes: NP_414846.1, NP_415816.1, NP_415903.4, NP_415933.1, NP_415961.1, NP_416042.2, NP_417147.1, NP_418045.4